# RNA degradation - Pseudomonas sp. MM213
KEGG pathway psmd03018
Organism: Pseudomonas sp. MM213 (Prokaryotes > Bacteria > other Gammaproteobacteria > Pseudomonas)
Projected from a reference pathway through KEGG orthologs, so not all of it need apply to this organism.
Only part of this genome's gene assignments is listed here.
Class: Genetic Information Processing > Folding, sorting and degradation

The correct processing, quality control and turnover of cellular RNA molecules are critical to many aspects in the expression of genetic information. In eukaryotes, two major pathways of mRNA decay exist and both pathways are initiated by poly(A) shortening of the mRNA. In the 5' to 3' pathway, this is followed by decapping which then permits the 5' to 3' exonucleolytic degradation of transcripts. In the 3' to 5' pathway, the exosome, a large multisubunit complex, plays a key role. The exosome exists in archaeal cells, too. In bacteria, endoribonuclease E, a key enzyme involved in RNA decay and processing, organizes a protein complex called degradosome. RNase E or R interacts with the phosphate-dependent exoribonuclease polynucleotide phosphorylase, DEAD-box helicases, and additional factors in the RNA-degrading complex.

[Genes]
- ppk1 (K5R88_19590): polyphosphate kinase [K00937; EC 2.7.4.1]
- pnp (K5R88_25025): polyribonucleotide nucleotidyltransferase [K00962; EC 2.7.7.8]
- K5R88_16305: polynucleotide adenylyltransferase PcnB [K00970; EC 2.7.7.19]
- eno (K5R88_27135): enolase 1/2/3 [K01689; EC 4.2.1.11]
- rho (K5R88_19550): transcription termination factor Rho [K03628]
- recQ (K5R88_28770): ATP-dependent DNA helicase RecQ [K03654; EC 5.6.2.4]
- hfq (K5R88_23785): host factor-I protein [K03666]
- rhlB (K5R88_15475): ATP-dependent RNA helicase RhlB [K03732; EC 5.6.2.7]
- dnaK (K5R88_24915): molecular chaperone DnaK [K04043]
- groL (K5R88_14810): chaperonin GroEL [K04077; EC 5.6.1.7]
- rnr (K5R88_23840): ribonuclease R [K12573; EC 3.1.13.1]
